anaerobic energy metabolism (invertebrates, mitochondrial) in an organism or community that the file does not name
Subsystem of output_pathwaytools_HS (PaulineGHG/aucomana), a genome-scale metabolic model of an organism or community that the file does not name. It holds 6 reactions and 10 genes.

reaction | equation | compartment | EC | gene rule | PMID
malate dehydrogenase (oxaloacetate-decarboxylating) | (S)-malate + NAD+ => pyruvate + CO2 + NADH | cytosol | - | EcHS_A1564 | -
pyruvate dehydrogenase (cytochrome) | pyruvate + CoA + NAD+ => acetyl-CoA + CO2 + NADH | cytosol | - | EcHS_A0975 | -
fumarate hydratase | (S)-malate <=> H2O + fumarate | cytosol | - | (EcHS_A4363) or (EcHS_A1686) or (EcHS_A1687) | -
fumarate reductase | a rhodoquinol + fumarate => a rhodoquinone + succinate | cytosol | - | (EcHS_A4398) or (EcHS_A4395) | -
succinate-CoA ligase | succinate + CoA + ATP <=> succinyl-CoA + ADP + phosphate | cytosol | - | (EcHS_A0775) or (EcHS_A0776) | -
methylmalonyl-CoA mutase | (R)-methylmalonyl-CoA <=> succinyl-CoA | cytosol | - | EcHS_A3075 | -